One subsystem of AGORA2 Kocuria rhizophila DC2201, a genome-scale metabolic model of Kocuria rhizophila DC2201, version 2.01: 4 reactions and 4 genes.
Reactions are grouped by the subsystem they have in other AGORA2 strains.

1. Chloramphenicol Microbiota nitroreduction
   Chloramphenicol + H+ + NADPH ⇌ H2O + NADP+ + Nitrosochloramphenicol  (cytoplasm)
   Genes: 378753.5.2143.peg or 378753.5.746.peg

2. Clonazepam Microbiota nitroreduction
   Clonazepam + 3 H+ + 3 NADPH ⇌ 7-Aminoclonazepam + 2 H2O + 3 NADP+  (cytoplasm)
   Genes: 378753.5.2143.peg or 378753.5.746.peg

3. Cytidine Deaminase (Gemcitabine)
   Gemcitabine + H2O + H+ → 2,2-Difluorodeoxyuridine + Ammonium  (cytoplasm)
   Genes: 378753.5.1789.peg or 378753.5.507.peg

4. Nitrazepam Microbiota nitroreduction
   3 H+ + 3 NADPH + Nitrazepam, Benzalin, Neozepam ⇌ 7-Amino Nitrozepam + 2 H2O + 3 NADP+  (cytoplasm)
   Genes: 378753.5.2143.peg or 378753.5.746.peg

Subsystem: Drug metabolism